SRR22360836_bin.1 (ParkinsonLab/Chicken_microbiome): glycolysis II (from fructose 6-phosphate)
Organism: an organism or community that the file does not name
26 reactions and 8 genes.

1. 2-phospho-D-glycerate hydro-lyase (phosphoenolpyruvate-forming) (rxn00459_c0), EC 4.2.1.11
   2-Phospho-D-glycerate <-> H2O + Phosphoenolpyruvate  (cytosol)
   Genes: k141_17276_4933_6225

2. ATP:D-fructose-6-phosphate 1-phosphotransferase (rxn00545_c0), EC 2.7.1.11
   ATP + D-fructose-6-phosphate -> H+ + ADP + D-fructose-1,6-bisphosphate  (cytosol)
   Genes: k141_21204_11835_10858

3. D-fructose-1,6-bisphosphate D-glyceraldehyde-3-phosphate-lyase (glycerone-phosphate-forming) (rxn00786_c0), EC 4.1.2.13, 4.1.2.7
   D-fructose-1,6-bisphosphate <-> Glyceraldehyde3-phosphate + Glycerone-phosphate  (cytosol)
   Genes: k141_40662_9907_10833

4. D-glyceraldehyde-3-phosphate aldose-ketose-isomerase (rxn00747_c0), EC 5.3.1.1
   Glyceraldehyde3-phosphate <-> Glycerone-phosphate  (cytosol)
   Genes: k141_17276_1642_2385

5. Sedoheptulose 1,7-bisphosphate D-glyceraldehyde-3-phosphate-lyase (rxn01334_c0), EC 4.1.2.13, 4.1.2.7
   Sedoheptulose 1,7-bisphosphate <-> Glycerone-phosphate + D-Erythrose4-phosphate  (cytosol)
   Genes: k141_40662_9907_10833

6. D-Fructose 1-phosphate D-glyceraldehyde-3-phosphate-lyase (rxn01870_c0), EC 4.1.2.13, 4.1.2.7
   D-fructose-1-phosphate <-> Glycerone-phosphate + D-Glyceraldehyde  (cytosol)
   Genes: k141_40662_9907_10833

7. beta-D-fructose-1,6-bisphosphate D-glyceraldehyde-3-phosphate-lyase (glycerone-phosphate-forming) (rxn15116_c0), EC 4.1.2.13, 4.1.2.7
   1,6-di-O-phosphonato-beta-D-fructofuranose <-> Glyceraldehyde3-phosphate + Glycerone-phosphate  (cytosol)
   Genes: k141_40662_9907_10833

8. D-Glyceraldehyde-3-phosphate:NAD+ oxidoreductase(phosphorylating) (rxn00781_c0), EC 1.2.1.12
   Phosphate + NAD + Glyceraldehyde3-phosphate <-> H+ + NADH + 1,3-Bisphospho-D-glycerate  (cytosol)
   Genes: k141_96250_17219_18208

9. ATP:3-phospho-D-glycerate 1-phosphotransferase (rxn01100_c0), EC 2.7.2.3
   ATP + 3-Phosphoglycerate <-> ADP + 1,3-Bisphospho-D-glycerate  (cytosol)
   Genes: k141_17276_13_1101

10. CTP:D-fructose-6-phosphate 1-phosphotransferase (rxn00554_c0), EC 2.7.1.11
   CTP + D-fructose-6-phosphate -> H+ + D-fructose-1,6-bisphosphate + CDP  (cytosol)
   Genes: k141_21204_11835_10858

11. UTP:D-fructose-6-phosphate 1-phosphotransferase (rxn00556_c0), EC 2.7.1.11
   UTP + D-fructose-6-phosphate -> H+ + D-fructose-1,6-bisphosphate + UDP  (cytosol)
   Genes: k141_21204_11835_10858

12. ITP:D-fructose-6-phosphate 1-phosphotransferase (rxn00557_c0), EC 2.7.1.11
   D-fructose-6-phosphate + ITP -> H+ + D-fructose-1,6-bisphosphate + IDP  (cytosol)
   Genes: k141_21204_11835_10858

13. 2-Phospho-D-glycerate 2,3-phosphomutase (rxn01106_c0), EC 5.4.2.12
   2-Phospho-D-glycerate <-> 3-Phosphoglycerate  (cytosol)
   Genes: k141_17276_2446_3975

14. ATP:Sedoheptulose 7-phosphate 1-phosphotransferase (rxn01343_c0), EC 2.7.1.11
   ATP + Sedoheptulose7-phosphate -> H+ + ADP + Sedoheptulose 1,7-bisphosphate  (cytosol)
   Genes: k141_21204_11835_10858

15. CTP:Sedoheptulose 7-phosphate 1-phosphotransferase (rxn01346_c0), EC 2.7.1.11
   CTP + Sedoheptulose7-phosphate -> H+ + CDP + Sedoheptulose 1,7-bisphosphate  (cytosol)
   Genes: k141_21204_11835_10858

16. UTP:Sedoheptulose 7-phosphate 1-phosphotransferase (rxn01347_c0), EC 2.7.1.11
   UTP + Sedoheptulose7-phosphate -> H+ + UDP + Sedoheptulose 1,7-bisphosphate  (cytosol)
   Genes: k141_21204_11835_10858

17. ITP:Sedoheptulose 7-phosphate 1-phosphotransferase (rxn01348_c0), EC 2.7.1.11
   ITP + Sedoheptulose7-phosphate -> H+ + IDP + Sedoheptulose 1,7-bisphosphate  (cytosol)
   Genes: k141_21204_11835_10858

18. ATP:D-tagatose-6-phosphate 1-phosphotransferase (rxn02314_c0), EC 2.7.1.11
   ATP + D-Tagatose 6-phosphate -> H+ + ADP + D-Tagatose 1,6-biphosphate  (cytosol)
   Genes: k141_21204_11835_10858 or k141_73736_10394_11257

19. CTP:D-Tagatose 6-phosphate 1-phosphotransferase (rxn02315_c0), EC 2.7.1.11
   CTP + D-Tagatose 6-phosphate -> H+ + CDP + D-Tagatose 1,6-biphosphate  (cytosol)
   Genes: k141_21204_11835_10858

20. UTP:D-Tagatose 6-phosphate 1-phosphotransferase (rxn02316_c0), EC 2.7.1.11
   UTP + D-Tagatose 6-phosphate -> H+ + UDP + D-Tagatose 1,6-biphosphate  (cytosol)
   Genes: k141_21204_11835_10858

21. ITP:D-Tagatose 6-phosphate 1-phosphotransferase (rxn02317_c0), EC 2.7.1.11
   ITP + D-Tagatose 6-phosphate -> H+ + IDP + D-Tagatose 1,6-biphosphate  (cytosol)
   Genes: k141_21204_11835_10858

22. 3-Phospho-D-erythronate hydro-lyase (rxn02936_c0), EC 4.2.1.11
   3-Phospho-D-erythronate <-> H2O + Phosphoenol-4-deoxy-3-tetrulosonate  (cytosol)
   Genes: k141_17276_4933_6225

23. CTP:D-fructose-6-phosphate 1-phosphotransferase (rxn15063_c0), EC 2.7.1.11
   CTP + 6-O-phosphonato-beta-D-fructofuranose -> H+ + CDP + 1,6-di-O-phosphonato-beta-D-fructofuranose  (cytosol)
   Genes: k141_21204_11835_10858

24. UTP:D-fructose-6-phosphate 1-phosphotransferase (rxn15065_c0), EC 2.7.1.11
   UTP + 6-O-phosphonato-beta-D-fructofuranose -> H+ + UDP + 1,6-di-O-phosphonato-beta-D-fructofuranose  (cytosol)
   Genes: k141_21204_11835_10858

25. ITP:D-fructose-6-phosphate 1-phosphotransferase (rxn15066_c0), EC 2.7.1.11
   ITP + 6-O-phosphonato-beta-D-fructofuranose -> H+ + IDP + 1,6-di-O-phosphonato-beta-D-fructofuranose  (cytosol)
   Genes: k141_21204_11835_10858

26. ATP:D-fructose-6-phosphate 1-phosphotransferase (rxn15493_c0), EC 2.7.1.11
   ATP + 6-O-phosphonato-beta-D-fructofuranose -> H+ + ADP + 1,6-di-O-phosphonato-beta-D-fructofuranose  (cytosol)
   Genes: k141_21204_11835_10858